Exopolysaccharide biosynthesis - Bacillus megaterium WSH-002
KEGG pathway bmh00543
Organism: Bacillus megaterium WSH-002 (Prokaryotes > Bacteria > Bacilli > Priestia)
The steps and any description are KEGG's general ones. This genome's genes are matched to them by orthology.
Class: Metabolism > Glycan biosynthesis and metabolism

[Genes]
tagO (BMWSH_0153): Glycosyl transferase family 4 [K02851; EC 2.7.8.33, 2.7.8.35]
icaA (BMWSH_1390): Biofilm synthesis N-glycosyltransferase (PgaC-like) [K11936; EC 2.4.1.-]
BMWSH_4144: hypothetical protein [K11936; EC 2.4.1.-]
cysE (BMWSH_5120): Serine acetyltransferase [K00640; EC 2.3.1.30]
